Galactose metabolism - Alteromonas mediterranea U4
KEGG pathway amal00052
Organism: Alteromonas mediterranea U4 (Prokaryotes > Bacteria > other Gammaproteobacteria > Alteromonas)
Derived from the reference map by orthology, which does not show that the pathway is active here.
Class: Metabolism > Carbohydrate metabolism

## Galactose degradation, Leloir pathway, galactose => alpha-D-glucose-1P (module M00632, complete in this genome)
1) D-Galactose <=> alpha-D-Galactose (R10619, EC 5.1.3.3). Catalysed by aldose 1-epimerase: I607_01085.
2) alpha-D-Galactose => alpha-D-Galactose 1-phosphate. ATP + alpha-D-Galactose <=> ADP + alpha-D-Galactose 1-phosphate (R01092, EC 2.7.1.6). Catalysed by galactokinase: I607_01095.
3) alpha-D-Galactose 1-phosphate + UDP-glucose <=> UDP-alpha-D-galactose + D-Glucose 1-phosphate. UDP-glucose + alpha-D-Galactose 1-phosphate <=> D-Glucose 1-phosphate + UDP-alpha-D-galactose (R00955, EC 2.7.7.12). Catalysed by UDPglucose--hexose-1-phosphate uridylyltransferase: I607_01090.
4) UDP-alpha-D-galactose <=> UDP-glucose. UDP-glucose <=> UDP-alpha-D-galactose (R00291, EC 5.1.3.2). Catalysed by UDP-glucose 4-epimerase: I607_04440.

## Further reactions
- D-Tagatose 6-phosphate <=> D-Tagatose 1,6-bisphosphate. D-Tagatose 6-phosphate + ATP <=> D-Tagatose 1,6-bisphosphate + ADP (R03236, EC 2.7.1.11). Catalysed by 6-phosphofructokinase 1: I607_09370.
- D-Tagatose 6-phosphate <=> D-Tagatose 1,6-bisphosphate. CTP + D-Tagatose 6-phosphate <=> CDP + D-Tagatose 1,6-bisphosphate (R03237, EC 2.7.1.11). Catalysed by 6-phosphofructokinase 1: I607_09370.
- D-Tagatose 6-phosphate <=> D-Tagatose 1,6-bisphosphate. UTP + D-Tagatose 6-phosphate <=> UDP + D-Tagatose 1,6-bisphosphate (R03238, EC 2.7.1.11). Catalysed by 6-phosphofructokinase 1: I607_09370.
- D-Tagatose 6-phosphate <=> D-Tagatose 1,6-bisphosphate. ITP + D-Tagatose 6-phosphate <=> IDP + D-Tagatose 1,6-bisphosphate (R03239, EC 2.7.1.11). Catalysed by 6-phosphofructokinase 1: I607_09370.
- Lactose => alpha-D-Glucose + D-Galactose. Lactose + H2O <=> alpha-D-Glucose + D-Galactose (R01678, EC 3.2.1.23). Catalysed by beta-galactosidase: I607_01120, lacZ (I607_01305), I607_15370.
- alpha-D-Glucose <=> alpha-D-Glucose 6-phosphate. ATP + alpha-D-Glucose <=> ADP + alpha-D-Glucose 6-phosphate (R01786, EC 2.7.1.2). Catalysed by glucokinase: I607_11475.
- Galactan => D-Galactose. Galactan + H2O <=> D-Galactose + Galactan (R01105, EC 3.2.1.23). Catalysed by beta-galactosidase: I607_01120, lacZ, I607_15370.
- D-Glucose 1-phosphate <=> UDP-glucose. UTP + D-Glucose 1-phosphate <=> Diphosphate + UDP-glucose (R00289, EC 2.7.7.9). Catalysed by UTP--glucose-1-phosphate uridylyltransferase: I607_04495.
- D-Glucose 1-phosphate <=> alpha-D-Glucose 6-phosphate (R00959, EC 5.4.2.2). Catalysed by phosphoglucomutase: I607_07045.

## Modules complete in this genome
- Galactose degradation, Leloir pathway, galactose => alpha-D-glucose-1P (M00632)
- UDP-Gal biosynthesis, Gal => UDP-Gal (M00554)
